One subsystem of abamodel (karthik1290/Metrec), a genome-scale metabolic model of Acinetobacter baumannii AYE: 4 reactions and 9 genes.

1. acetyl-CoA carboxylase, EC 6.4.1.2, 6.3.4.14
   ATP + Acetyl-CoA + HCO3 -> Orthophosphate + ADP + Malonyl-CoA  (cytoplasm or cytosol)
   Genes: (ABAYE0614 or ABAYE1537 or ABAYE1538 or ABAYE3153) and (ABAYE1537 or ABAYE2291 or ABAYE2438)

2. malonyl CoA-acyl carrier protein transacylase, EC 2.3.1.39
   Malonyl-CoA + Acyl-carrier protein -> CoA; coenzyme A + Malonyl-[acyl-carrier protein]  (cytoplasm or cytosol)
   Genes: ABAYE2227 or ABAYE2993

3. 3-oxoacyl-[acyl-carrier-protein] synthase, EC 2.3.1.180
   Acetyl-CoA + Acyl-carrier protein -> CoA; coenzyme A + Acetyl-[acyl-carrier protein]  (cytoplasm or cytosol)
   Genes: ABAYE2562

4. malonyl CoA-acyl carrier protein transacylase
   Propanoyl-CoA; Propionyl-CoA + Acyl-carrier protein -> CoA; coenzyme A + Propanoyl-[acyl-carrier protein]; Propionyl-[acyl-carrier protein]  (cytoplasm or cytosol)

Genes: ABAYE0614, ABAYE1537, ABAYE1538, ABAYE3153, ABAYE2291, ABAYE2438, ABAYE2227, ABAYE2993, ABAYE2562

Subsystem: Fatty acid biosynthesis